modelJoint_HS_ALL_c400 (opencobra/cobratoolbox): Others
Organism: Bacteroides thetaiotaomicron VPI-5482
38 reactions and 24 genes.

1. dimethylallyltranstransferase (HPDMATT)
   HPdmpp + HPipdp → HPgrdp + HPppi  (cytosol)
   Genes: HP0929

2. geranyltranstransferase (HPGRTT)
   HPgrdp + HPipdp → HPfrdp + HPppi  (cytosol)
   Genes: HP0929

3. Octaprenyl pyrophosphate synthase (HPOCTDPS)
   HPfrdp + 5 HPipdp → HPoctdp + 5 HPppi  (cytosol)
   Genes: HP0240

4. UTP-glucose-1-phosphate uridylyltransferase (HPGALU)
   HPg1p + HPh + HPutp ⇌ HPppi + HPudpg  (cytosol)
   Genes: HP0646

5. inorganic diphosphatase (HPPPA)
   HPh2o + HPppi → HPh + 2 HPpi  (cytosol)
   Genes: HP0620

6. alcohol dehydrogenase (ethanol, NADP) (HPALCD2y)
   HPetoh + HPnadp ⇌ HPacald + HPh + HPnadph  (cytosol)
   Genes: HP1104

7. Glycolaldehyde dehydrogenase (HPGCALDDr)
   HPgcald + HPh2o + HPnad ⇌ HPglyclt + 2 HPh + HPnadh  (cytosol)

8. Glycolate oxidase (HPGLYCTO1)
   HPglyclt + HPo2 → HPglx + HPh2o2  (cytosol)
   Genes: HP0509

9. carboxylic acid dissociation (HPH2CO3D2)
   HPh + HPhco3 ⇌ HPh2co3  (cytosol)

10. carboxylic acid dissociation (HPH2CO3D)
   HPco2 + HPh2o ⇌ HPh2co3  (cytosol)

11. HCO3 equilibration reaction (HPHCO3E)
   HPco2 + HPh2o ⇌ HPh + HPhco3  (cytosol)
   Genes: (HP0004) or (HP1186)

12. pyruvate decarboxylase (HPPYRDC)
   HPh + HPpyr → HPacald + HPco2  (cytosol)

13. malic enzyme (HPME1_rev)
   HPmal-L + HPnad ⇌ HPco2 + HPnadh + HPpyr  (cytosol)

14. sulfite reductase (NADPH2) (HPSULR)
   3 HPh2o + HPh2s + 3 HPnadp ⇌ 5 HPh + 3 HPnadph + HPso3  (cytosol)

15. thioredoxin reductase (NADPH) (HPTRDR)
   HPh + HPnadph + HPtrdox → HPnadp + HPtrdrd  (cytosol)
   Genes: (HP0824 and HP1458) and (HP0825 and HP1164)

16. phosphoadenylyl-sulfate reductase (thioredoxin) (HPPAPSR)
   HPpaps + HPtrdrd → 2 HPh + HPpap + HPso3 + HPtrdox  (cytosol)

17. phosphotransacetylase (HPPTAr)
   HPaccoa + HPpi ⇌ HPactp + HPcoa  (cytosol)
   Genes: HP0905

18. acetate kinase (HPACKr)
   HPac + HPatp ⇌ HPactp + HPadp  (cytosol)
   Genes: HP0903

19. acetyl-CoA C-acetyltransferase (HPACACT1r)
   2 HPaccoa ⇌ HPaacoa + HPcoa  (cytosol)
   Genes: HP0690

20. acetyl-CoA synthetase (HPACS)
   HPac + HPatp + HPcoa → HPaccoa + HPamp + HPppi  (cytosol)
   Genes: HP1045

21. Undecaprenyl diphosphate synthase (HPUDCPDPS)
   HPfrdp + 8 HPipdp → 8 HPppi + HPudcpdp  (cytosol)
   Genes: HP1221

22. D-Fructose 1-phosphate D-glyceraldehyde-3-phosphate-lyase (HPFBA2)
   HPf1p ⇌ HPdhap + HPglyald  (cytosol)
   Genes: HP0176

23. glutamate racemase (HPGLUR)
   HPglu-D ⇌ HPglu-L  (cytosol)
   Genes: HP0549

24. g-glutamyltransferase (HPGTMLT)
   HPala-L + HPgthrd → HPcgly + HPgluala  (cytosol)
   Genes: HP1118

25. lactate racemase (HPLacR)
   HPlac-L ⇌ HPlac-D  (cytosol)

26. 5-Methylthio-5-deoxy-D-ribulose 1-phosphate dehydratase (HPMDRPDr)
   HP5mdru1p ⇌ HPdkmpp + HPh2o  (cytosol)

27. S-adenosylhomocysteine nucleosidase (HPAHCYSNS)
   HPahcys + HPh2o → HPade + HPrhcys  (cytosol)
   Genes: HP0089

28. S-ribosylhomocysteine cleavage enzyme (HPRHCCE)
   HPrhcys → HPdhptd + HPhcys-L  (cytosol)
   Genes: HP0105

29. 4,5-dihydroxy-2,3-pentanedione cyclization (spontaneous) (HPDHPTDCs)
   HPdhptd → HPh2o + HPhmfurn  (cytosol)

30. amidase (HPAMID2)
   HPh2o + HPpad → HPnh4 + HPpac  (cytosol)
   Genes: HP0294

31. amidase (HPAMID4)
   HPad + HPh2o → HPac + HPnh4  (cytosol)
   Genes: HP0294

32. amidase (HPAMID5)
   HPaa + HPh2o → HPacryl + HPnh4  (cytosol)
   Genes: HP0294

33. formamidase (HPFORAMD)
   HPfrmd + HPh2o → HPfor + HPnh4  (cytosol)
   Genes: HP1238

34. Sulfate adenyltransferase (HPSADT2)
   HPatp + HPgtp + HPh2o + HPso4 → HPaps + HPgdp + HPpi + HPppi  (cytosol)

35. adenylyl-sulfate kinase (HPADSK)
   HPaps + HPatp → HPadp + HPh + HPpaps  (cytosol)

36. phosphoglucomutase (HPPGMT)
   HPg1p ⇌ HPg6p  (cytosol)

37. PPA2 (HSPPA2)
   HSh2o + HSpppi → HSh + HSpi + HSppi  (cytosol)

38. PPA2m (HSPPA2m)
   HSh2o + HSpppi → HSh + HSpi + HSppi  (mitochondrion)

Genes: HP0690, HP0903, HP1045, HP0089, HP1104, HP0294, HP0929, HP0176, HP1238, HP0646, HP0549, HP0509, HP1118, HP0004, HP1186, HP0240, HP0620, HP0905, HP0105, HP0824, HP1458, HP0825, HP1164, HP1221